A KEGG organism pathway
Organism: Dysosmobacter welbionis (Prokaryotes > Bacteria > Clostridia > Dysosmobacter)
The steps and any description are KEGG's general ones. This genome's genes are matched to them by orthology.

[Reaction sequence 1 (genes listed for only part of it)]
(1) Acetyl-CoA => Malonyl-CoA. ATP + Acetyl-CoA + HCO3- <=> ADP + Orthophosphate + Malonyl-CoA (R00742, EC 6.4.1.2). Catalysed by acetyl-CoA carboxylase, biotin carboxylase subunit: accC (EIO64_13335); acetyl-CoA carboxylase carboxyl transferase subunit alpha: EIO64_13325; acetyl-CoA carboxylase carboxyl transferase subunit beta: accD (EIO64_13330); acetyl-CoA carboxylase biotin carboxyl carrier protein: EIO64_13340.
(2) Malonyl-CoA => Malonyl-[acyl-carrier protein]. Malonyl-CoA + Acyl-carrier protein <=> CoA + Malonyl-[acyl-carrier protein] (R01626, EC 2.3.1.39). Catalysed by [acyl-carrier-protein] S-malonyltransferase: fabD (EIO64_13310).
(3) From the substrate of step 1: Acetyl-CoA => Acetyl-[acyl-carrier protein]. Reaction R01624. No gene is listed for this step.
(4) Acetyl-[acyl-carrier protein] + Malonyl-[acyl-carrier protein] => Acetoacetyl-[acp]. Reaction R04355. No gene is listed for this step.
* Alternative to steps 3-4: Acetyl-CoA + Malonyl-[acyl-carrier protein] => Acetoacetyl-[acp]. Acetyl-CoA + Malonyl-[acyl-carrier protein] <=> Acetoacetyl-[acp] + CoA + CO2 (R10707, EC 2.3.1.180). Catalysed by 3-oxoacyl-[acyl-carrier-protein] synthase III: EIO64_13320.

[Further reactions]
* Acetoacetyl-[acp] => (3R)-3-Hydroxybutanoyl-[acyl-carrier protein]. (3R)-3-Hydroxybutanoyl-[acyl-carrier protein] + NADP+ <=> Acetoacetyl-[acp] + NADPH + H+ (R04533, EC 1.1.1.100). Catalysed by 3-oxoacyl-[acyl-carrier protein] reductase: fabG (EIO64_06690), fabG (EIO64_13305).
* (3R)-3-Hydroxybutanoyl-[acyl-carrier protein] => But-2-enoyl-[acyl-carrier protein]. (3R)-3-Hydroxybutanoyl-[acyl-carrier protein] <=> But-2-enoyl-[acyl-carrier protein] + H2O (R04428, EC 4.2.1.59). Catalysed by 3-hydroxyacyl-[acyl-carrier-protein] dehydratase: fabZ (EIO64_09485), fabZ (EIO64_13295).
* But-2-enoyl-[acyl-carrier protein] => Butyryl-[acp]. Butyryl-[acp] + NAD+ <=> But-2-enoyl-[acyl-carrier protein] + NADH + H+ (R04429, EC 1.3.1.9). Catalysed by enoyl-[acyl-carrier protein] reductase II: EIO64_13315.
* 3-Oxohexanoyl-[acp] => (3R)-3-Hydroxyhexanoyl-[acyl-carrier protein]. (3R)-3-Hydroxyhexanoyl-[acyl-carrier protein] + NADP+ <=> 3-Oxohexanoyl-[acp] + NADPH + H+ (R04953, EC 1.1.1.100). Catalysed by 3-oxoacyl-[acyl-carrier protein] reductase: fabG.
* (3R)-3-Hydroxyhexanoyl-[acyl-carrier protein] => trans-Hex-2-enoyl-[acp]. (3R)-3-Hydroxyhexanoyl-[acyl-carrier protein] <=> trans-Hex-2-enoyl-[acp] + H2O (R04954, EC 4.2.1.59). Catalysed by 3-hydroxyacyl-[acyl-carrier-protein] dehydratase: fabZ.
* trans-Hex-2-enoyl-[acp] => Hexanoyl-[acp]. Hexanoyl-[acp] + NAD+ <=> trans-Hex-2-enoyl-[acp] + NADH + H+ (R04955, EC 1.3.1.9). Catalysed by enoyl-[acyl-carrier protein] reductase II: EIO64_13315.
* 3-Oxooctanoyl-[acp] => (3R)-3-Hydroxyoctanoyl-[acyl-carrier protein]. (3R)-3-Hydroxyoctanoyl-[acyl-carrier protein] + NADP+ <=> 3-Oxooctanoyl-[acp] + NADPH + H+ (R04536, EC 1.1.1.100). Catalysed by 3-oxoacyl-[acyl-carrier protein] reductase: fabG.
* (3R)-3-Hydroxyoctanoyl-[acyl-carrier protein] => trans-Oct-2-enoyl-[acp]. (3R)-3-Hydroxyoctanoyl-[acyl-carrier protein] <=> trans-Oct-2-enoyl-[acp] + H2O (R04537, EC 4.2.1.59). Catalysed by 3-hydroxyacyl-[acyl-carrier-protein] dehydratase: fabZ.
* trans-Oct-2-enoyl-[acp] => Octanoyl-[acp]. Octanoyl-[acp] + NAD+ <=> trans-Oct-2-enoyl-[acp] + NADH + H+ (R04958, EC 1.3.1.9). Catalysed by enoyl-[acyl-carrier protein] reductase II: EIO64_13315.
* 3-Oxodecanoyl-[acp] => (3R)-3-Hydroxydecanoyl-[acyl-carrier protein]. (3R)-3-Hydroxydecanoyl-[acyl-carrier protein] + NADP+ <=> 3-Oxodecanoyl-[acp] + NADPH (R04534, EC 1.1.1.100). Catalysed by 3-oxoacyl-[acyl-carrier protein] reductase: fabG.
* (3R)-3-Hydroxydecanoyl-[acyl-carrier protein] => trans-Dec-2-enoyl-[acp]. (3R)-3-Hydroxydecanoyl-[acyl-carrier protein] <=> trans-Dec-2-enoyl-[acp] + H2O (R04535, EC 4.2.1.59). Catalysed by 3-hydroxyacyl-[acyl-carrier-protein] dehydratase: fabZ.
* trans-Dec-2-enoyl-[acp] => Decanoyl-[acp]. Decanoyl-[acp] + NAD+ <=> trans-Dec-2-enoyl-[acp] + NADH + H+ (R04961, EC 1.3.1.9). Catalysed by enoyl-[acyl-carrier protein] reductase II: EIO64_13315.
* 3-Oxododecanoyl-[acp] => (3R)-3-Hydroxydodecanoyl-[acyl-carrier protein]. (3R)-3-Hydroxydodecanoyl-[acyl-carrier protein] + NADP+ <=> 3-Oxododecanoyl-[acp] + NADPH + H+ (R04964, EC 1.1.1.100). Catalysed by 3-oxoacyl-[acyl-carrier protein] reductase: fabG.
* (3R)-3-Hydroxydodecanoyl-[acyl-carrier protein] => trans-Dodec-2-enoyl-[acp]. (3R)-3-Hydroxydodecanoyl-[acyl-carrier protein] <=> trans-Dodec-2-enoyl-[acp] + H2O (R04965, EC 4.2.1.59). Catalysed by 3-hydroxyacyl-[acyl-carrier-protein] dehydratase: fabZ.
* trans-Dodec-2-enoyl-[acp] => Dodecanoyl-[acyl-carrier protein]. Dodecanoyl-[acyl-carrier protein] + NAD+ <=> trans-Dodec-2-enoyl-[acp] + NADH + H+ (R04724, EC 1.3.1.9). Catalysed by enoyl-[acyl-carrier protein] reductase II: EIO64_13315.
* 3-Oxotetradecanoyl-[acp] => (3R)-3-Hydroxytetradecanoyl-[acyl-carrier protein]. (3R)-3-Hydroxytetradecanoyl-[acyl-carrier protein] + NADP+ <=> 3-Oxotetradecanoyl-[acp] + NADPH + H+ (R04566, EC 1.1.1.100). Catalysed by 3-oxoacyl-[acyl-carrier protein] reductase: fabG.
* (3R)-3-Hydroxytetradecanoyl-[acyl-carrier protein] => trans-Tetradec-2-enoyl-[acp]. (3R)-3-Hydroxytetradecanoyl-[acyl-carrier protein] <=> trans-Tetradec-2-enoyl-[acp] + H2O (R04568, EC 4.2.1.59). Catalysed by 3-hydroxyacyl-[acyl-carrier-protein] dehydratase: fabZ.
* trans-Tetradec-2-enoyl-[acp] => Tetradecanoyl-[acp]. Tetradecanoyl-[acp] + NAD+ <=> trans-Tetradec-2-enoyl-[acp] + NADH + H+ (R04966, EC 1.3.1.9). Catalysed by enoyl-[acyl-carrier protein] reductase II: EIO64_13315.
* 3-Oxohexadecanoyl-[acp] => (3R)-3-Hydroxypalmitoyl-[acyl-carrier protein]. (3R)-3-Hydroxypalmitoyl-[acyl-carrier protein] + NADP+ <=> 3-Oxohexadecanoyl-[acp] + NADPH + H+ (R04543, EC 1.1.1.100). Catalysed by 3-oxoacyl-[acyl-carrier protein] reductase: fabG.
* (3R)-3-Hydroxypalmitoyl-[acyl-carrier protein] => trans-Hexadec-2-enoyl-[acp]. (3R)-3-Hydroxypalmitoyl-[acyl-carrier protein] <=> trans-Hexadec-2-enoyl-[acp] + H2O (R04544, EC 4.2.1.59). Catalysed by 3-hydroxyacyl-[acyl-carrier-protein] dehydratase: fabZ.
* trans-Hexadec-2-enoyl-[acp] => Hexadecanoyl-[acp]. Hexadecanoyl-[acp] + NAD+ <=> trans-Hexadec-2-enoyl-[acp] + NADH + H+ (R04969, EC 1.3.1.9). Catalysed by enoyl-[acyl-carrier protein] reductase II: EIO64_13315.
* Hexanoyl-CoA => trans-Hex-2-enoyl-CoA. Hexanoyl-CoA + FAD <=> trans-Hex-2-enoyl-CoA + FADH2 (R04751, EC 1.3.8.1). Catalysed by butyryl-CoA dehydrogenase: EIO64_09500, EIO64_16230.
* 3-Oxohexanoyl-CoA <=> Butanoyl-CoA + Acetyl-CoA. Acetyl-CoA + Butanoyl-CoA <=> CoA + 3-Oxohexanoyl-CoA (R01177, EC 2.3.1.9). Catalysed by acetyl-CoA C-acetyltransferase: EIO64_11620.
* Butanoyl-CoA <=> Crotonoyl-CoA. Butanoyl-CoA + FAD <=> FADH2 + Crotonoyl-CoA (R01175, EC 1.3.8.1). Catalysed by butyryl-CoA dehydrogenase: EIO64_09500, EIO64_16230.
* Acetoacetyl-CoA <=> Acetyl-CoA. 2 Acetyl-CoA <=> CoA + Acetoacetyl-CoA (R00238, EC 2.3.1.9). Catalysed by acetyl-CoA C-acetyltransferase: EIO64_11620.
* 3-Oxostearoyl-[acp] => (3R)-3-Hydroxyoctadecanoyl-[acyl-carrier protein]. 3-Oxostearoyl-[acp] + NADPH + H+ <=> (3R)-3-Hydroxyoctadecanoyl-[acyl-carrier protein] + NADP+ (R07763, EC 1.1.1.100). Catalysed by 3-oxoacyl-[acyl-carrier protein] reductase: fabG.
* (3R)-3-Hydroxyoctadecanoyl-[acyl-carrier protein] => (2E)-Octadecenoyl-[acp]. (3R)-3-Hydroxyoctadecanoyl-[acyl-carrier protein] <=> (2E)-Octadecenoyl-[acp] + H2O (R07764, EC 2.3.1.-, 4.2.1.-). Catalysed by 3-hydroxyacyl-[acyl-carrier-protein] dehydratase: fabZ.
* (2E)-Octadecenoyl-[acp] => Octadecanoyl-[acyl-carrier protein]. (2E)-Octadecenoyl-[acp] + NADH + H+ <=> Octadecanoyl-[acyl-carrier protein] + NAD+ (R07765, EC 1.3.1.9). Catalysed by enoyl-[acyl-carrier protein] reductase II: EIO64_13315.

The pathway described above: Fatty acid metabolism - Dysosmobacter welbionis
KEGG pathway obj01212
Class: Pathway map

[Modules complete in this genome]
* Fatty acid biosynthesis, initiation (M00082)
